479437.5 (emmamglass/Bacterial_Pathogens_GENRE_Database): Sulfur metabolism
Organism: Eggerthella lenta DSM 2243
5 reactions and 49 genes.
The model file names no subsystems; reactions are grouped by the subsystem or pathway that their identifiers have in BiGG, VMH, KEGG or MetaCyc, so a group may be only a fragment of its pathway.
Identifiers like halq:Hrr1229_017710 are KEGG genes, often of other species, which seem to stand in for this genome's matching genes.

1. dimethyl sulfide:menaquinone oxidoreductase (rxn16343_c), EC 1.8.5.3
   Methyl sulfide + mql7 + H2O <=> DMSO + Menaquinol  (cytosol)
   Genes: halq:Hrr1229_017710 or sth:STH2330 or hhsr:HSR6_0501 or pmib:BB2000_1210 or aeq:AEQU_0197 or ddh:Desde_1874 or hme:HFX_2209 or lpv:HYN51_07055 or ele:Elen_0423 or dhd:Dhaf_1277 or bto:WQG_10790 or hab:SG26_16945 or ele:Elen_0466 or aeq:AEQU_0195 or rge:RGE_20300 or hvo:HVO_B0363 or ppr:PBPRB0329 or paet:NCTC13378_02078 or prg:RB151_039870 or hlc:CHINAEXTREME00285 or hlc:CHINAEXTREME20680 or pul:NT08PM_1635 or cut:CUTER_00970 or ele:Elen_2790 or vaf:D1115_21320 or hsn:DV733_12500 or sse:Ssed_0349 or hmu:Hmuk_3264 or ele:Elen_0464 or baci:B1NLA3E_19165 or hale:G3A49_07265 or ele:Elen_0424 or enl:A3UG_07500 or lri:NCTC12151_03034 or aao:ANH9381_0889 or ele:Elen_0463 or mann:GM695_10070

2. alkanesulfonate, reduced-FMN:oxygen oxidoreductase (rxn07204_c), EC 1.14.14.5
   Alkanesulfonate + O2 + FMNH2 <=> H2O + FMN + Sulfite + RCHO  (cytosol)
   Genes: cfon:HZU75_16575

3. Sulfite:ferricytochrome-c oxidoreductase (rxn00378_c), EC 1.8.2.1
   Sulfite + 2 Cytochrome c3+ + H2O <=> Sulfate + 2 Cytochrome c2+ + 3 H+  (cytosol)
   Genes: brk:CWS35_38115 or cup:BKK80_31025 or cuh:BJN34_25440 or ais:BUW96_27210 or drg:H9K76_00570 or achr:C2U31_06505 or axy:AXYL_00293 or amim:MIM_c12620 or miv:C4E04_02845

4. Sulfite oxidase (rxn32966_c), EC 1.8.3.1
   H2O + O2 + Sulfite => H2O2 + Sulfate + H+  (cytosol)
   Genes: mur:EQY75_08265

5. 3'-Phospho-5'-Adenylyl Sulfate 3'-Phosphohydrolase (rxn33222_c), EC 3.1.3.7
   H2O + 3-phosphoadenylylsulfate => Phosphate + APS  (cytosol)
   Genes: ele:Elen_1808

Genes: brk:CWS35_38115, cup:BKK80_31025, cuh:BJN34_25440, ais:BUW96_27210, drg:H9K76_00570, achr:C2U31_06505, axy:AXYL_00293, amim:MIM_c12620, miv:C4E04_02845, halq:Hrr1229_017710, sth:STH2330, hhsr:HSR6_0501, pmib:BB2000_1210, aeq:AEQU_0197, ddh:Desde_1874, hme:HFX_2209, lpv:HYN51_07055, ele:Elen_0423, dhd:Dhaf_1277, bto:WQG_10790, hab:SG26_16945, ele:Elen_0466, aeq:AEQU_0195, rge:RGE_20300, hvo:HVO_B0363, ppr:PBPRB0329, paet:NCTC13378_02078, prg:RB151_039870, hlc:CHINAEXTREME00285, hlc:CHINAEXTREME20680, pul:NT08PM_1635, cut:CUTER_00970, ele:Elen_2790, vaf:D1115_21320, hsn:DV733_12500, sse:Ssed_0349, hmu:Hmuk_3264, ele:Elen_0464, baci:B1NLA3E_19165, hale:G3A49_07265, ele:Elen_0424, enl:A3UG_07500, lri:NCTC12151_03034, aao:ANH9381_0889, ele:Elen_0463, mann:GM695_10070, mur:EQY75_08265, cfon:HZU75_16575, ele:Elen_1808